Metabolic pathways - Leclercia sp. J807 (part 4 of 10)
KEGG pathway lea01100
Organism: Leclercia sp. J807 (Prokaryotes > Bacteria > Enterobacteria > Leclercia)
Genes are placed on KEGG's reference pathway by orthology. The organism may not use every step.

## UDP-MurNAc biosynthesis, Fru-6P => UDP-MurNAc (module M00995, complete in this genome)
(4) N-Acetyl-alpha-D-glucosamine 1-phosphate <=> UDP-N-acetyl-alpha-D-glucosamine. UTP + N-Acetyl-alpha-D-glucosamine 1-phosphate <=> Diphosphate + UDP-N-acetyl-alpha-D-glucosamine (R00416, EC 2.7.7.23). Catalysed by bifunctional UDP-N-acetylglucosamine pyrophosphorylase / glucosamine-1-phosphate N-acetyltransferase: glmU.
(5) UDP-N-acetyl-alpha-D-glucosamine <=> UDP-N-acetyl-3-(1-carboxyvinyl)-D-glucosamine. Phosphoenolpyruvate + UDP-N-acetyl-alpha-D-glucosamine <=> UDP-N-acetyl-3-(1-carboxyvinyl)-D-glucosamine + Orthophosphate (R00660, EC 2.5.1.7). Catalysed by UDP-N-acetylglucosamine 1-carboxyvinyltransferase: murA (GNG26_19475).
(6) UDP-N-acetyl-3-(1-carboxyvinyl)-D-glucosamine <=> UDP-N-acetylmuramate. UDP-N-acetylmuramate + NAD+ <=> UDP-N-acetyl-3-(1-carboxyvinyl)-D-glucosamine + NADH + H+ (R03191, EC 1.3.1.98). Catalysed by UDP-N-acetylmuramate dehydrogenase: murB (GNG26_21070). Alternatively: UDP-N-acetylmuramate + NADP+ <=> UDP-N-acetyl-3-(1-carboxyvinyl)-D-glucosamine + NADPH + H+ (R03192, EC 1.3.1.98). Catalysed by UDP-N-acetylmuramate dehydrogenase: murB.

## Tryptophan biosynthesis, chorismate => tryptophan (module M00023, complete in this genome)
(1) Chorismate <=> Anthranilate. Chorismate + Ammonia <=> Anthranilate + Pyruvate + H2O (R00985, EC 4.1.3.27). Catalysed by anthranilate synthase component I: GNG26_12840; anthranilate synthase/phosphoribosyltransferase: trpD (GNG26_12845). Alternatively: Chorismate + L-Glutamine <=> Anthranilate + Pyruvate + L-Glutamate (R00986, EC 4.1.3.27). Catalysed by anthranilate synthase component I: GNG26_12840; anthranilate synthase/phosphoribosyltransferase: trpD.
(2) Anthranilate <=> N-(5-Phospho-D-ribosyl)anthranilate. N-(5-Phospho-D-ribosyl)anthranilate + Diphosphate <=> Anthranilate + 5-Phospho-alpha-D-ribose 1-diphosphate (R01073, EC 2.4.2.18). Catalysed by anthranilate synthase/phosphoribosyltransferase: trpD.
(3) N-(5-Phospho-D-ribosyl)anthranilate <=> 1-(2-Carboxyphenylamino)-1-deoxy-D-ribulose 5-phosphate (R03509, EC 5.3.1.24). Catalysed by indole-3-glycerol phosphate synthase / phosphoribosylanthranilate isomerase: trpCF (GNG26_12850).
(4) 1-(2-Carboxyphenylamino)-1-deoxy-D-ribulose 5-phosphate <=> Indoleglycerol phosphate. 1-(2-Carboxyphenylamino)-1-deoxy-D-ribulose 5-phosphate <=> Indoleglycerol phosphate + CO2 + H2O (R03508, EC 4.1.1.48). Catalysed by indole-3-glycerol phosphate synthase / phosphoribosylanthranilate isomerase: trpCF.
(5) Indoleglycerol phosphate <=> L-Tryptophan. L-Serine + Indoleglycerol phosphate <=> L-Tryptophan + D-Glyceraldehyde 3-phosphate + H2O (R02722, EC 4.2.1.20). Catalysed by tryptophan synthase alpha chain: trpA (GNG26_12860); tryptophan synthase beta chain: trpB (GNG26_12855).

## De novo pyrimidine biosynthesis, glutamine (+ PRPP) => UMP (module M00051, complete in this genome)
(1) L-Glutamine <=> Carbamoyl phosphate. 2 ATP + L-Glutamine + HCO3- + H2O <=> 2 ADP + Orthophosphate + L-Glutamate + Carbamoyl phosphate (R00575, EC 6.3.5.5). Catalysed by carbamoyl-phosphate synthase large subunit: carB (GNG26_03220); carbamoyl-phosphate synthase small subunit: carA (GNG26_03215).
(2) Carbamoyl phosphate <=> N-Carbamoyl-L-aspartate. Carbamoyl phosphate + L-Aspartate <=> Orthophosphate + N-Carbamoyl-L-aspartate (R01397, EC 2.1.3.2). Catalysed by aspartate carbamoyltransferase catalytic subunit: pyrB (GNG26_02235); aspartate carbamoyltransferase regulatory subunit: pyrI (GNG26_02230).
(3) N-Carbamoyl-L-aspartate <=> (S)-Dihydroorotate. (S)-Dihydroorotate + H2O <=> N-Carbamoyl-L-aspartate (R01993, EC 3.5.2.3). Catalysed by dihydroorotase: GNG26_02150, pyrC (GNG26_08180).
(4) (S)-Dihydroorotate <=> Orotate. (S)-Dihydroorotate + Quinone <=> Orotate + Hydroquinone (R01868, EC 1.3.5.2). Catalysed by dihydroorotate dehydrogenase: pyrD (GNG26_07505).
(5) Orotate + 5-Phospho-alpha-D-ribose 1-diphosphate <=> Orotidine 5'-phosphate. Orotidine 5'-phosphate + Diphosphate <=> Orotate + 5-Phospho-alpha-D-ribose 1-diphosphate (R01870, EC 2.4.2.10). Catalysed by orotate phosphoribosyltransferase: pyrE (GNG26_00455).
(6) Orotidine 5'-phosphate <=> UMP. Orotidine 5'-phosphate <=> UMP + CO2 (R00965, EC 4.1.1.23). Catalysed by orotidine-5'-phosphate decarboxylase: pyrF (GNG26_12760).

## Glyoxylate cycle (module M00012, complete in this genome)
(1) Acetyl-CoA + Oxaloacetate <=> Citrate. Reaction R00351 (GNG26_06230), as in step 1 of module M00009.
(2) Citrate <=> cis-Aconitate. Reaction R01325 (acnB, acnA), as in step 2 of module M00009.
(3) cis-Aconitate <=> Isocitrate. Reaction R01900 (acnB, acnA), as in step 2 of module M00009.
(4) Isocitrate <=> Glyoxylate. Isocitrate <=> Succinate + Glyoxylate (R00479, EC 4.1.3.1). Catalysed by isocitrate/methylisocitrate lyase: aceA (GNG26_01080).
(5) Acetyl-CoA + Glyoxylate <=> (S)-Malate. (S)-Malate + CoA <=> Acetyl-CoA + H2O + Glyoxylate (R00472, EC 2.3.3.9). Catalysed by malate synthase: aceB (GNG26_01075).
(6) (S)-Malate <=> Oxaloacetate. Reaction R00342 (mdh), as in step 10 of module M00009.

## Lycopene biosynthesis, geranylgeranyl-PP => lycopene (module M00097, complete in this genome)
(1) Geranylgeranyl diphosphate <=> Prephytoene diphosphate. 2 Geranylgeranyl diphosphate <=> Diphosphate + Prephytoene diphosphate (R02065, EC 2.5.1.32). Catalysed by 15-cis-phytoene synthase: GNG26_06955.
(2) Prephytoene diphosphate <=> 15-cis-Phytoene. Prephytoene diphosphate <=> Diphosphate + 15-cis-Phytoene (R04218, EC 2.5.1.32). Catalysed by 15-cis-phytoene synthase: GNG26_06955.
(3) 15-cis-Phytoene <=> 15,9'-dicis-Phytofluene. Reaction R09653. No gene is listed for this step.
(4) 15,9'-dicis-Phytofluene <=> 9,15,9'-tricis-zeta-Carotene. Reaction R09654. No gene is listed for this step.
(5) 9,15,9'-tricis-zeta-Carotene <=> 9,9'-dicis-zeta-Carotene. Reaction R09655. No gene is listed for this step.
(6) 9,9'-dicis-zeta-Carotene <=> 7,9,9'-tricis-Neurosporene. Reaction R09656. No gene is listed for this step.
(7) 7,9,9'-tricis-Neurosporene <=> 7,9,7',9'-tetracis-Lycopene. Reaction R09658. No gene is listed for this step.
(8) 7,9,7',9'-tetracis-Lycopene <=> Lycopene. Reaction R07512. No gene is listed for this step.
(9) From the product of step 2: 15-cis-Phytoene <=> all-trans-Phytofluene. 15-cis-Phytoene + Acceptor <=> all-trans-Phytofluene + Reduced acceptor (R09692, EC 1.3.99.28, 1.3.99.29, 1.3.99.31). Catalysed by phytoene desaturase: crtI (GNG26_06950).
(10) all-trans-Phytofluene <=> all-trans-zeta-Carotene. all-trans-Phytofluene + Acceptor <=> all-trans-zeta-Carotene + Reduced acceptor (R04787, EC 1.3.99.28, 1.3.99.29, 1.3.99.31). Catalysed by phytoene desaturase: crtI.
(11) all-trans-zeta-Carotene <=> all-trans-Neurosporene. all-trans-zeta-Carotene + Reduced acceptor + Oxygen <=> all-trans-Neurosporene + 2 H2O + Acceptor (R04798, EC 1.3.99.26, 1.3.99.28, 1.3.99.31). Catalysed by phytoene desaturase: crtI.
(12) all-trans-Neurosporene <=> Lycopene. all-trans-Neurosporene + Reduced acceptor + Oxygen <=> Lycopene + Acceptor + 2 H2O (R04800, EC 1.3.99.26, 1.3.99.31). Catalysed by phytoene desaturase: crtI.

## Trehalose biosynthesis, D-glucose-1P => trehalose (module M00565, complete in this genome)
(1) D-Glucose 1-phosphate <=> ADP-glucose. ATP + D-Glucose 1-phosphate <=> Diphosphate + ADP-glucose (R00948, EC 2.7.7.27). Catalysed by glucose-1-phosphate adenylyltransferase: glgC (GNG26_20560).
(2) ADP-glucose <=> Amylose. ADP-glucose + Amylose <=> ADP + Amylose (R02421, EC 2.4.1.21). Catalysed by starch synthase: glgA (GNG26_20555).
(3) Amylose <=> Starch (R02110, EC 2.4.1.18). Catalysed by 1,4-alpha-glucan branching enzyme: glgB (GNG26_20570).
(4) Starch <=> Maltodextrin. Starch + n H2O <=> (n+1) Maltodextrin (R11261, EC 3.2.1.68). Catalysed by isoamylase: glgX (GNG26_11140).
(5) Maltodextrin <=> 1-alpha-D-[(1->4)-alpha-D-Glucosyl](n-1)-alpha-D-glucopyranoside (R01824, EC 5.4.99.15). Catalysed by (1->4)-alpha-D-glucan 1-alpha-D-glucosylmutase: treY (GNG26_11145).
(6) 1-alpha-D-[(1->4)-alpha-D-Glucosyl](n-1)-alpha-D-glucopyranoside <=> alpha,alpha-Trehalose. 1-alpha-D-[(1->4)-alpha-D-Glucosyl](n-1)-alpha-D-glucopyranoside + H2O <=> alpha,alpha-Trehalose + Maltodextrin (R11256, EC 3.2.1.141). Catalysed by maltooligosyltrehalose trehalohydrolase: treZ (GNG26_11150).

## Pyrimidine deoxyribonucleotide biosynthesis, UDP => dTTP (module M00938, complete in this genome)
(1) UDP <=> dUDP. Reaction R02018 (nrdA, nrdE, nrdB, nrdF), as in step 7 of module M00053.
(2) dUDP <=> dUTP. Reaction R02331 (GNG26_16495), as in step 8 of module M00053.
(3) dUTP <=> dUMP. dUTP + H2O <=> dUMP + Diphosphate (R02100, EC 3.6.1.23). Catalysed by dUTP diphosphatase: GNG26_00465.
(4) dUMP <=> dTMP. dUMP + 5,10-Methylenetetrahydrofolate <=> Dihydrofolate + dTMP (R02101, EC 2.1.1.45). Catalysed by thymidylate synthase: thyA (GNG26_17930).
(5) dTMP <=> dTDP. ATP + dTMP <=> ADP + dTDP (R02094, EC 2.7.4.9). Catalysed by dTMP kinase: GNG26_08360.
(6) dTDP <=> dTTP. ATP + dTDP <=> ADP + dTTP (R02093, EC 2.7.4.6). Catalysed by nucleoside-diphosphate kinase: GNG26_16495.

## Adenine ribonucleotide degradation, AMP => Urate (module M00958, complete in this genome)
(1) AMP <=> IMP. Reaction R00181. No gene is listed for this step.
(2) IMP <=> Inosine. IMP + H2O <=> Inosine + Orthophosphate (R01126, EC 3.1.3.5, 3.1.3.-). Catalysed by 5'-nucleotidase: GNG26_06080; 5'/3'-nucleotidase: surE (GNG26_17630); 5'-nucleotidase / UDP-sugar diphosphatase: ushA (GNG26_04995); GMP/IMP 5'-nucleotidase: GNG26_20435.
(3) From the substrate of step 1: AMP <=> Adenosine. AMP + H2O <=> Adenosine + Orthophosphate (R00183, EC 3.1.3.5). Catalysed by 5'-nucleotidase: GNG26_06080; 5'/3'-nucleotidase: surE; 5'-nucleotidase / UDP-sugar diphosphatase: ushA.
(4) Adenosine <=> Inosine. Adenosine + H2O <=> Inosine + Ammonia (R01560, EC 3.5.4.4). Catalysed by adenosine deaminase: GNG26_09780; purine-nucleoside/S-methyl-5'-thioadenosine phosphorylase / adenosine deaminase: pgeF.
(5) Inosine <=> Hypoxanthine. Inosine + Orthophosphate <=> Hypoxanthine + alpha-D-Ribose 1-phosphate (R01863, EC 2.4.2.1). Catalysed by purine-nucleoside phosphorylase: deoD (GNG26_02985); purine-nucleoside/S-methyl-5'-thioadenosine phosphorylase / adenosine deaminase: pgeF; purine/pyrimidine-nucleoside phosphorylase: ppnP (GNG26_04520).
(6) Hypoxanthine <=> Xanthine. Hypoxanthine + NAD+ + H2O <=> Xanthine + NADH + H+ (R01768, EC 1.17.1.4). Catalysed by xanthine dehydrogenase YagR molybdenum-binding subunit: GNG26_04275; xanthine dehydrogenase YagS FAD-binding subunit: GNG26_04280; xanthine dehydrogenase YagT iron-sulfur-binding subunit: paoA (GNG26_04285).
(7) Xanthine <=> Urate. Xanthine + NAD+ + H2O <=> Urate + NADH + H+ (R02103, EC 1.17.1.4). Catalysed by xanthine dehydrogenase YagR molybdenum-binding subunit: GNG26_04275; xanthine dehydrogenase YagS FAD-binding subunit: GNG26_04280; xanthine dehydrogenase YagT iron-sulfur-binding subunit: paoA.

## Ornithine biosynthesis, glutamate => ornithine (module M00028, complete in this genome)
(1) L-Glutamate <=> N-Acetyl-L-glutamate. Acetyl-CoA + L-Glutamate <=> CoA + N-Acetyl-L-glutamate (R00259, EC 2.3.1.1). Catalysed by amino-acid N-acetyltransferase: GNG26_17885.
(2) N-Acetyl-L-glutamate <=> N-Acetyl-L-glutamate 5-phosphate. ATP + N-Acetyl-L-glutamate <=> ADP + N-Acetyl-L-glutamate 5-phosphate (R02649, EC 2.7.2.8). Catalysed by acetylglutamate kinase: argB (GNG26_21550).
(3) N-Acetyl-L-glutamate 5-phosphate <=> N-Acetyl-L-glutamate 5-semialdehyde. N-Acetyl-L-glutamate 5-semialdehyde + Orthophosphate + NADP+ <=> N-Acetyl-L-glutamate 5-phosphate + NADPH + H+ (R03443, EC 1.2.1.38). Catalysed by N-acetyl-gamma-glutamyl-phosphate reductase: argC (GNG26_21555).
(4) N-Acetyl-L-glutamate 5-semialdehyde <=> N-Acetylornithine. N-Acetylornithine + 2-Oxoglutarate <=> N-Acetyl-L-glutamate 5-semialdehyde + L-Glutamate (R02283, EC 2.6.1.11). Catalysed by acetylornithine/N-succinyldiaminopimelate aminotransferase: astC.
(5) N-Acetylornithine <=> L-Ornithine. N-Acetylornithine + H2O <=> Acetate + L-Ornithine (R00669, EC 3.5.1.16). Catalysed by acetylornithine deacetylase: argE (GNG26_21560).

## Guanine ribonucleotide biosynthesis, IMP => GDP,GTP (module M00050, complete in this genome)
(1) IMP <=> Xanthosine 5'-phosphate. IMP + NAD+ + H2O <=> Xanthosine 5'-phosphate + NADH + H+ (R01130, EC 1.1.1.205). Catalysed by IMP dehydrogenase: guaB (GNG26_16420).
(2) Xanthosine 5'-phosphate <=> GMP. ATP + Xanthosine 5'-phosphate + Ammonia <=> AMP + Diphosphate + GMP (R01230, EC 6.3.5.2). Catalysed by GMP synthase (glutamine-hydrolysing): guaA (GNG26_16415). Alternatively: ATP + Xanthosine 5'-phosphate + L-Glutamine + H2O <=> AMP + Diphosphate + GMP + L-Glutamate (R01231, EC 6.3.5.2). Catalysed by GMP synthase (glutamine-hydrolysing): guaA.
(3) GMP <=> GDP. ATP + GMP <=> ADP + GDP (R00332, EC 2.7.4.8). Catalysed by guanylate kinase: GNG26_00390.
(4) GDP <=> GTP. ATP + GDP <=> ADP + GTP (R00330, EC 2.7.4.6). Catalysed by nucleoside-diphosphate kinase: GNG26_16495.

## Pyrimidine ribonucleotide biosynthesis, UMP => UDP/UTP,CDP/CTP (module M00052, complete in this genome)
(1) UMP <=> UDP. ATP + UMP <=> ADP + UDP (R00158, EC 2.7.4.22). Catalysed by uridylate kinase: pyrH (GNG26_03805).
(2) UDP <=> UTP. ATP + UDP <=> ADP + UTP (R00156, EC 2.7.4.6). Catalysed by nucleoside-diphosphate kinase: GNG26_16495.
(3) UTP <=> CTP. ATP + UTP + Ammonia <=> ADP + Orthophosphate + CTP (R00571, EC 6.3.4.2). Catalysed by CTP synthase: pyrG (GNG26_17735). Alternatively: ATP + UTP + L-Glutamine + H2O <=> ADP + Orthophosphate + CTP + L-Glutamate (R00573, EC 6.3.4.2). Catalysed by CTP synthase: pyrG.
(4) CTP <=> CDP. ATP + CDP <=> ADP + CTP (R00570, EC 2.7.4.6). Catalysed by nucleoside-diphosphate kinase: GNG26_16495.

## Glucuronate degradation, glucuronate => pyruvate + glyceraldehyde-3P (module M00061, complete in this genome)
(1) D-Glucuronate <=> D-Fructuronate (R01482, EC 5.3.1.12). Catalysed by glucuronate isomerase: uxaC (GNG26_19140).
(2) D-Fructuronate <=> D-Mannonate. D-Mannonate + NAD+ <=> D-Fructuronate + NADH + H+ (R02454, EC 1.1.1.57). Catalysed by fructuronate reductase: GNG26_10685.
(3) D-Mannonate <=> 2-Dehydro-3-deoxy-D-gluconate. D-Mannonate <=> 2-Dehydro-3-deoxy-D-gluconate + H2O (R05606, EC 4.2.1.8). Catalysed by mannonate dehydratase: uxuA (GNG26_15280); mannonate dehydratase: rspA (GNG26_10665).
(4) 2-Dehydro-3-deoxy-D-gluconate <=> 2-Dehydro-3-deoxy-6-phospho-D-gluconate. ATP + 2-Dehydro-3-deoxy-D-gluconate <=> ADP + 2-Dehydro-3-deoxy-6-phospho-D-gluconate (R01541, EC 2.7.1.45). Catalysed by 2-dehydro-3-deoxygluconokinase: GNG26_00820, GNG26_21045.
(5) 2-Dehydro-3-deoxy-6-phospho-D-gluconate <=> Pyruvate + D-Glyceraldehyde 3-phosphate. 2-Dehydro-3-deoxy-6-phospho-D-gluconate <=> D-Glyceraldehyde 3-phosphate + Pyruvate (R05605, EC 4.1.2.14). Catalysed by 2-dehydro-3-deoxyphosphogluconate aldolase / (4S)-4-hydroxy-2-oxoglutarate aldolase: eda (GNG26_13710).

## ADP-LDmanHep biosynthesis, sedoheptulose-7P => ADP-LDmanHep (module M00064, complete in this genome)
(1) Sedoheptulose 7-phosphate <=> D-glycero-beta-D-manno-Heptose 7-phosphate (R05645, EC 5.3.1.28). Catalysed by D-sedoheptulose 7-phosphate isomerase: lpcA (GNG26_04055).
(2) D-glycero-beta-D-manno-Heptose 7-phosphate <=> D-glycero-beta-D-manno-Heptose 1,7-bisphosphate. ATP + D-glycero-beta-D-manno-Heptose 7-phosphate <=> ADP + D-glycero-beta-D-manno-Heptose 1,7-bisphosphate (R05646, EC 2.7.1.167). Catalysed by D-beta-D-heptose 7-phosphate kinase / D-beta-D-heptose 1-phosphate adenosyltransferase: hldE (GNG26_18880).
(3) D-glycero-beta-D-manno-Heptose 1,7-bisphosphate <=> D-glycero-beta-D-manno-Heptose 1-phosphate. D-glycero-beta-D-manno-Heptose 1,7-bisphosphate + H2O <=> D-glycero-beta-D-manno-Heptose 1-phosphate + Orthophosphate (R05647, EC 3.1.3.82). Catalysed by D-glycero-D-manno-heptose 1,7-bisphosphate phosphatase: gmhB (GNG26_03950).
(4) D-glycero-beta-D-manno-Heptose 1-phosphate <=> ADP-D-glycero-beta-D-manno-heptose. ATP + D-glycero-beta-D-manno-Heptose 1-phosphate <=> Diphosphate + ADP-D-glycero-beta-D-manno-heptose (R05644, EC 2.7.7.70). Catalysed by D-beta-D-heptose 7-phosphate kinase / D-beta-D-heptose 1-phosphate adenosyltransferase: hldE.
(5) ADP-D-glycero-beta-D-manno-heptose <=> ADP-L-glycero-beta-D-manno-heptose (R05176, EC 5.1.3.20). Catalysed by ADP-L-glycero-D-manno-heptose 6-epimerase: rfaD (GNG26_00540).

## Pantothenate biosynthesis, valine/L-aspartate => pantothenate (module M00119, complete in this genome)
(1) L-Valine <=> 3-Methyl-2-oxobutanoic acid. Reaction R01214 (ilvE), as in step 5 of module M00019.
(2) 3-Methyl-2-oxobutanoic acid <=> 2-Dehydropantoate. 5,10-Methylenetetrahydrofolate + 3-Methyl-2-oxobutanoic acid + H2O <=> Tetrahydrofolate + 2-Dehydropantoate (R01226, EC 2.1.2.11). Catalysed by 3-methyl-2-oxobutanoate hydroxymethyltransferase: panB (GNG26_03665).
(3) 2-Dehydropantoate <=> (R)-Pantoate. (R)-Pantoate + NADP+ <=> 2-Dehydropantoate + NADPH + H+ (R02472, EC 1.1.1.169). Catalysed by 2-dehydropantoate 2-reductase: panE (GNG26_04685).
(4) New starting compound: L-Aspartate <=> beta-Alanine. L-Aspartate <=> beta-Alanine + CO2 (R00489, EC 4.1.1.11). Catalysed by aspartate 1-decarboxylase: panD (GNG26_03655).
(5) (R)-Pantoate + beta-Alanine <=> Pantothenate. ATP + (R)-Pantoate + beta-Alanine <=> AMP + Diphosphate + Pantothenate (R02473, EC 6.3.2.1). Catalysed by pantoate--beta-alanine ligase: panC (GNG26_03660).

## Coenzyme A biosynthesis, pantothenate => CoA (module M00120, complete in this genome)
(1) Pantothenate <=> D-4'-Phosphopantothenate. ATP + Pantothenate <=> ADP + D-4'-Phosphopantothenate (R03018, EC 2.7.1.33). Catalysed by type I pantothenate kinase: coaA (GNG26_00900).
(2) D-4'-Phosphopantothenate <=> (R)-4'-Phosphopantothenoyl-L-cysteine. CTP + D-4'-Phosphopantothenate + L-Cysteine <=> CMP + Diphosphate + (R)-4'-Phosphopantothenoyl-L-cysteine (R04231, EC 6.3.2.5). Catalysed by phosphopantothenoylcysteine decarboxylase / phosphopantothenate---cysteine ligase: coaBC (GNG26_00470).
(3) (R)-4'-Phosphopantothenoyl-L-cysteine <=> Pantetheine 4'-phosphate. (R)-4'-Phosphopantothenoyl-L-cysteine <=> Pantetheine 4'-phosphate + CO2 (R03269, EC 4.1.1.36). Catalysed by phosphopantothenoylcysteine decarboxylase / phosphopantothenate---cysteine ligase: coaBC.
(4) Pantetheine 4'-phosphate <=> Dephospho-CoA. ATP + Pantetheine 4'-phosphate <=> Diphosphate + Dephospho-CoA (R03035, EC 2.7.7.3). Catalysed by pantetheine-phosphate adenylyltransferase: coaD (GNG26_00495).
(5) Dephospho-CoA <=> CoA. ATP + Dephospho-CoA <=> ADP + CoA (R00130, EC 2.7.1.24). Catalysed by dephospho-CoA kinase: coaE (GNG26_03505).

## Biotin biosynthesis, pimeloyl-ACP/CoA => biotin (module M00123, complete in this genome)
(1) Pimeloyl-[acyl-carrier protein] <=> 8-Amino-7-oxononanoate. Pimeloyl-[acyl-carrier protein] + L-Alanine <=> 8-Amino-7-oxononanoate + Acyl-carrier protein + CO2 (R10124, EC 2.3.1.47). Catalysed by 8-amino-7-oxononanoate synthase: bioF (GNG26_06495).
(2) New starting compound: Pimeloyl-CoA <=> 8-Amino-7-oxononanoate. Pimeloyl-CoA + L-Alanine <=> 8-Amino-7-oxononanoate + CoA + CO2 (R03210, EC 2.3.1.47). Catalysed by 8-amino-7-oxononanoate synthase: bioF.
(3) 8-Amino-7-oxononanoate <=> 7,8-Diaminononanoate. S-Adenosyl-L-methionine + 8-Amino-7-oxononanoate <=> S-Adenosyl-4-methylthio-2-oxobutanoate + 7,8-Diaminononanoate (R03231, EC 2.6.1.62). Catalysed by adenosylmethionine---8-amino-7-oxononanoate aminotransferase: bioA (GNG26_06485).
(4) 7,8-Diaminononanoate <=> Dethiobiotin. ATP + 7,8-Diaminononanoate + CO2 <=> ADP + Orthophosphate + Dethiobiotin (R03182, EC 6.3.3.3). Catalysed by dethiobiotin synthetase: bioD (GNG26_06505), bioD (GNG26_10405).
(5) Dethiobiotin <=> Biotin. Dethiobiotin + Sulfur donor + 2 S-Adenosyl-L-methionine + 2 e- + 2 H+ <=> Biotin + 2 L-Methionine + 2 5'-Deoxyadenosine (R01078, EC 2.8.1.6). Catalysed by biotin synthase: bioB (GNG26_06490).

## Homoprotocatechuate degradation, homoprotocatechuate => 2-oxohept-3-enedioate (module M00533, complete in this genome)
(1) 3,4-Dihydroxyphenylacetate <=> 2-Hydroxy-5-carboxymethylmuconate semialdehyde. 3,4-Dihydroxyphenylacetate + Oxygen <=> 2-Hydroxy-5-carboxymethylmuconate semialdehyde (R03303, EC 1.13.11.15). Catalysed by 3,4-dihydroxyphenylacetate 2,3-dioxygenase: hpaD (GNG26_02805).
(2) 2-Hydroxy-5-carboxymethylmuconate semialdehyde <=> 5-Carboxymethyl-2-hydroxymuconate. 2-Hydroxy-5-carboxymethylmuconate semialdehyde + NAD+ + H2O <=> 5-Carboxymethyl-2-hydroxymuconate + NADH + H+ (R04418, EC 1.2.1.60). Catalysed by 5-carboxymethyl-2-hydroxymuconic-semialdehyde dehydrogenase: hpaE (GNG26_02810).
(3) 5-Carboxymethyl-2-hydroxymuconate <=> 5-Carboxy-2-oxohept-3-enedioate (R04379, EC 5.3.3.10). Catalysed by 5-carboxymethyl-2-hydroxymuconate isomerase: GNG26_02800.
(4) 5-Carboxy-2-oxohept-3-enedioate <=> 2-Hydroxyhepta-2,4-dienedioate. 5-Carboxy-2-oxohept-3-enedioate <=> 2-Hydroxyhepta-2,4-dienedioate + CO2 (R04380, EC 4.1.1.68). Catalysed by 5-oxopent-3-ene-1,2,5-tricarboxylate decarboxylase / 2-hydroxyhepta-2,4-diene-1,7-dioate isomerase: GNG26_02815.
(5) 2-Hydroxyhepta-2,4-dienedioate <=> 2-Oxohept-3-enedioate. 2-Oxohept-3-enedioate <=> 2-Hydroxyhepta-2,4-dienedioate (R04134, EC 5.3.3.-). Catalysed by 5-oxopent-3-ene-1,2,5-tricarboxylate decarboxylase / 2-hydroxyhepta-2,4-diene-1,7-dioate isomerase: GNG26_02815.

## Ascorbate degradation, ascorbate => D-xylulose-5P (module M00550, complete in this genome)
(1) Ascorbate <=> L-Ascorbate 6-phosphate. Protein N(pi)-phospho-L-histidine + Ascorbate <=> Protein histidine + L-Ascorbate 6-phosphate (R07671, EC 2.7.1.194). Catalysed by ascorbate PTS system EIIA or EIIAB component: ulaC (GNG26_01920), cmtB (GNG26_04260); ascorbate PTS system EIIB component: GNG26_00085, ulaB (GNG26_01915), GNG26_04255; ascorbate PTS system EIIC component: GNG26_00090, ulaA (GNG26_01910).
(2) L-Ascorbate 6-phosphate <=> 3-Dehydro-L-gulonate 6-phosphate. L-Ascorbate 6-phosphate + H2O <=> 3-Dehydro-L-gulonate 6-phosphate (R07677, EC 3.1.1.-). Catalysed by L-ascorbate 6-phosphate lactonase: ulaG (GNG26_01905).
(3) 3-Dehydro-L-gulonate 6-phosphate <=> L-Xylulose 5-phosphate. 3-Dehydro-L-gulonate 6-phosphate + H+ <=> L-Xylulose 5-phosphate + CO2 (R07125, EC 4.1.1.85). Catalysed by 3-dehydro-L-gulonate-6-phosphate decarboxylase: GNG26_01925.
(4) L-Xylulose 5-phosphate <=> L-Ribulose 5-phosphate. L-Ribulose 5-phosphate <=> L-Xylulose 5-phosphate (R03244, EC 5.1.3.22). Catalysed by L-ribulose-5-phosphate 3-epimerase: GNG26_01930.
(5) L-Ribulose 5-phosphate <=> D-Xylulose 5-phosphate (R05850, EC 5.1.3.4). Catalysed by L-ribulose-5-phosphate 4-epimerase: GNG26_01935, araD (GNG26_03300).

## Galactonate degradation, De Ley-Doudoroff pathway, galactonate => glycerate-3P (module M00552, complete in this genome)
(1) D-Galactonate <=> 2-Dehydro-3-deoxy-D-galactonate. D-Galactonate <=> 2-Dehydro-3-deoxy-D-galactonate + H2O (R03033, EC 4.2.1.6). Catalysed by galactonate dehydratase: dgoD (GNG26_00045).
(2) 2-Dehydro-3-deoxy-D-galactonate <=> 2-Dehydro-3-deoxy-6-phospho-D-galactonate. ATP + 2-Dehydro-3-deoxy-D-galactonate <=> ADP + 2-Dehydro-3-deoxy-6-phospho-D-galactonate (R03387, EC 2.7.1.58). Catalysed by 2-dehydro-3-deoxygalactonokinase: GNG26_00035.
(3) 2-Dehydro-3-deoxy-6-phospho-D-galactonate <=> D-Glyceraldehyde 3-phosphate. 2-Dehydro-3-deoxy-6-phospho-D-galactonate <=> Pyruvate + D-Glyceraldehyde 3-phosphate (R01064, EC 4.1.2.21). Catalysed by 2-dehydro-3-deoxyphosphogalactonate aldolase: GNG26_00040.
(4) D-Glyceraldehyde 3-phosphate <=> 3-Phospho-D-glyceroyl phosphate. Reaction R01061 (gapA, gap), as in step 6 of module M00001.
(5) 3-Phospho-D-glyceroyl phosphate <=> 3-Phospho-D-glycerate. Reaction R01512 (GNG26_18280), as in step 7 of module M00001.

## Galacturonate degradation, bacteria, galacturonate => pyruvate + glyceraldehyde-3P (module M00631, complete in this genome)
(1) D-Galacturonate <=> D-Tagaturonate (R01983, EC 5.3.1.12). Catalysed by glucuronate isomerase: uxaC.
(2) D-Tagaturonate <=> D-Altronate. D-Altronate + NAD+ <=> D-Tagaturonate + NADH + H+ (R02555, EC 1.1.1.58). Catalysed by tagaturonate reductase: GNG26_10935.
(3) D-Altronate <=> 2-Dehydro-3-deoxy-D-gluconate. D-Altronate <=> 2-Dehydro-3-deoxy-D-gluconate + H2O (R01540, EC 4.2.1.7). Catalysed by altronate hydrolase: GNG26_19135.
(4) 2-Dehydro-3-deoxy-D-gluconate <=> 2-Dehydro-3-deoxy-6-phospho-D-gluconate. Reaction R01541 (GNG26_00820, GNG26_21045), as in step 4 of module M00061.
(5) 2-Dehydro-3-deoxy-6-phospho-D-gluconate <=> Pyruvate + D-Glyceraldehyde 3-phosphate. Reaction R05605 (eda), as in step 5 of module M00061.

## Arginine succinyltransferase pathway, arginine => glutamate (module M00879, complete in this genome)
(1) L-Arginine <=> N2-Succinyl-L-arginine. Succinyl-CoA + L-Arginine <=> CoA + N2-Succinyl-L-arginine (R00832, EC 2.3.1.109). Catalysed by arginine N-succinyltransferase: astA (GNG26_09070).
(2) N2-Succinyl-L-arginine <=> N2-Succinyl-L-ornithine. N2-Succinyl-L-arginine + 2 H2O <=> N2-Succinyl-L-ornithine + CO2 + 2 Ammonia (R04189, EC 3.5.3.23). Catalysed by succinylarginine dihydrolase: astB (GNG26_09080).
(3) N2-Succinyl-L-ornithine <=> N-Succinyl-L-glutamate 5-semialdehyde. N2-Succinyl-L-ornithine + 2-Oxoglutarate <=> N-Succinyl-L-glutamate 5-semialdehyde + L-Glutamate (R04217, EC 2.6.1.81). Catalysed by succinylornithine aminotransferase: astC (GNG26_09065).
(4) N-Succinyl-L-glutamate 5-semialdehyde <=> N-Succinyl-L-glutamate. N-Succinyl-L-glutamate 5-semialdehyde + NAD+ + H2O <=> N-Succinyl-L-glutamate + NADH + H+ (R05049, EC 1.2.1.71). Catalysed by succinylglutamic semialdehyde dehydrogenase: astD (GNG26_09075).
(5) N-Succinyl-L-glutamate <=> L-Glutamate. N-Succinyl-L-glutamate + H2O <=> L-Glutamate + Succinate (R00411, EC 3.5.1.96). Catalysed by succinylglutamate desuccinylase: astE (GNG26_09085).

## Molybdenum cofactor biosynthesis, GTP => molybdenum cofactor (module M00880, complete in this genome)
(1) GTP <=> (8S)-3',8-Cyclo-7,8-dihydroguanosine 5'-triphosphate. GTP + S-Adenosyl-L-methionine + Reduced acceptor <=> (8S)-3',8-Cyclo-7,8-dihydroguanosine 5'-triphosphate + 5'-Deoxyadenosine + L-Methionine + Acceptor (R09394, EC 4.1.99.22). Catalysed by GTP 3',8-cyclase: moaA (GNG26_06525).
(2) (8S)-3',8-Cyclo-7,8-dihydroguanosine 5'-triphosphate <=> Precursor Z. (8S)-3',8-Cyclo-7,8-dihydroguanosine 5'-triphosphate + H2O <=> Precursor Z + Diphosphate (R11372, EC 4.6.1.17). Catalysed by cyclic pyranopterin monophosphate synthase: moaC (GNG26_06535).
(3) Precursor Z <=> Molybdopterin. Precursor Z + 2 Thiocarboxy-[sulfur-carrier protein] <=> Molybdopterin + 2 Sulfur-carrier protein (R09395, EC 2.8.1.12). Catalysed by molybdopterin synthase catalytic subunit: moaE (GNG26_06545).
(4) Molybdopterin <=> Adenylated molybdopterin. ATP + Molybdopterin <=> Diphosphate + Adenylated molybdopterin (R09726, EC 2.7.7.75). Catalysed by molybdopterin adenylyltransferase: moaB (GNG26_06530); molybdopterin adenylyltransferase: GNG26_03125.
(5) Adenylated molybdopterin <=> Molybdoenzyme molybdenum cofactor. Adenylated molybdopterin + Molybdate <=> Molybdoenzyme molybdenum cofactor + AMP + H2O (R09735, EC 2.10.1.1). Catalysed by molybdopterin molybdotransferase: moeA (GNG26_06780).

## Pyrimidine degradation, uracil => 3-hydroxypropanoate (module M00939, complete in this genome)
(1) Uracil <=> (Z)-3-Ureidoacrylate peracid. Uracil + Reduced FMN + Oxygen <=> (Z)-3-Ureidoacrylate peracid + FMN (R09936, EC 1.14.99.46). Catalysed by pyrimidine oxygenase: rutA (GNG26_07930); flavin reductase: rutF (GNG26_07905), GNG26_13290.
(2) (Z)-3-Ureidoacrylate peracid <=> (Z)-3-Peroxyaminoacrylate. (Z)-3-Ureidoacrylate peracid + H2O <=> (Z)-3-Peroxyaminoacrylate + Carbamate (R09947, EC 3.5.1.110). Catalysed by ureidoacrylate peracid hydrolase: rutB (GNG26_07925).
(3) (Z)-3-Peroxyaminoacrylate <=> Aminoacrylate (R09982). Catalysed by aminoacrylate peracid reductase: rutC (GNG26_07920).
(4) Aminoacrylate <=> 3-Oxopropanoate. Aminoacrylate + H2O <=> 3-Oxopropanoate + Ammonia (R09983, EC 3.5.1.-). Catalysed by aminoacrylate hydrolase: rutD (GNG26_07915).
(5) 3-Oxopropanoate <=> 3-Hydroxypropanoate. 3-Hydroxypropanoate + NADP+ <=> 3-Oxopropanoate + NADPH + H+ (R09289, EC 1.1.1.-). Catalysed by 3-hydroxypropanoate dehydrogenase: GNG26_07910; 3-hydroxy acid dehydrogenase / malonic semialdehyde reductase: ydfG (GNG26_10695).

## Adenine ribonucleotide biosynthesis, IMP => ADP,ATP (module M00049, complete in this genome)
(1) IMP <=> N6-(1,2-Dicarboxyethyl)-AMP. GTP + IMP + L-Aspartate <=> GDP + Orthophosphate + N6-(1,2-Dicarboxyethyl)-AMP (R01135, EC 6.3.4.4). Catalysed by adenylosuccinate synthase: GNG26_01850.
(2) N6-(1,2-Dicarboxyethyl)-AMP <=> AMP. N6-(1,2-Dicarboxyethyl)-AMP <=> Fumarate + AMP (R01083, EC 4.3.2.2). Catalysed by adenylosuccinate lyase: purB.
(3) AMP <=> ADP. ATP + AMP <=> 2 ADP (R00127, EC 2.7.4.3). Catalysed by adenylate kinase: GNG26_04970.
(4) ADP <=> ATP. ATP + NDP <=> ADP + Nucleoside triphosphate (R00331, EC 2.7.4.6). Catalysed by nucleoside-diphosphate kinase: GNG26_16495.

## Polyamine biosynthesis, arginine => agmatine => putrescine => spermidine (module M00133, complete in this genome)
(1) L-Arginine <=> Agmatine. L-Arginine <=> Agmatine + CO2 (R00566, EC 4.1.1.19). Catalysed by arginine decarboxylase: speA (GNG26_18400).
(2) Agmatine <=> Putrescine. Agmatine + H2O <=> Putrescine + Urea (R01157, EC 3.5.3.11). Catalysed by agmatinase: speB (GNG26_18375).
(3) New starting compound: S-Adenosyl-L-methionine <=> S-Adenosylmethioninamine. Reaction R00178 (speD), as in step 2 of module M00034.
(4) S-Adenosylmethioninamine + Putrescine <=> Spermidine. Reaction R01920 (speE), as in step 3 of module M00034.

## CMP-KDO biosynthesis, ribulose-5P => CMP-KDO (module M00063, complete in this genome)
(1) D-Ribulose 5-phosphate <=> D-Arabinose 5-phosphate. D-Arabinose 5-phosphate <=> D-Ribulose 5-phosphate (R01530, EC 5.3.1.13). Catalysed by arabinose-5-phosphate isomerase: kdsD (GNG26_19515).
(2) D-Arabinose 5-phosphate <=> 3-Deoxy-D-manno-octulosonate 8-phosphate. 3-Deoxy-D-manno-octulosonate 8-phosphate + Orthophosphate <=> Phosphoenolpyruvate + D-Arabinose 5-phosphate + H2O (R03254, EC 2.5.1.55). Catalysed by 2-dehydro-3-deoxyphosphooctonate aldolase (KDO 8-P synthase): kdsA (GNG26_13130).
